B_adolescentis (behzadk/ParaGEM): Anaplerotic Reactions
Organism: an organism or community that the file does not name
3 reactions and 3 genes.
The model file names no subsystems; reactions are grouped by the subsystem or pathway that their identifiers have in BiGG, VMH, KEGG or MetaCyc, so a group may be only a fragment of its pathway.

- H2O + Diphosphate -> H+ + 2 Phosphate in the cytosol. Inorganic diphosphatase (EC 3.6.1.1), encoded by BAF40004_1 or BAF40225_1.
- H2O + Inorganic triphosphate -> H+ + Phosphate + Diphosphate in the cytosol. Inorganic triphosphatase (EC 3.6.1.25), encoded by BAF40004_1.
- CO2 + H2O + Phosphoenolpyruvate -> H+ + Oxaloacetate + Phosphate in the cytosol. Phosphoenolpyruvate carboxylase (EC 4.1.1.31), encoded by BAF38805_1.

Genes: BAF40004_1, BAF40225_1, BAF38805_1